Transport, Outer Membrane in an organism or community that the file does not name
Subsystem of E. coli iJR904 (bioasp/meneco-pp), a genome-scale metabolic model of an organism or community that the file does not name. It holds 40 reactions.
The model file names no subsystems; reactions are grouped by the subsystem or pathway that their identifiers have in BiGG, VMH, KEGG or MetaCyc, so a group may be only a fragment of its pathway.

reaction | equation | compartment | EC | gene rule | PMID
1,4-alpha-D-glucan transport via diffusion (extracellular to periplasm) irreversible | 1,4-alpha-D-glucan [extraorganism] => 1,4-alpha-D-glucan [periplasm] | several | 2.4.1.161 | - | -
N-acetylneuraminate transport via diffusion (extracellular to periplasm) | N-Acetylneuraminate [extraorganism] <=> N-Acetylneuraminate [periplasm] | several | - | - | -
Adenosine transport via diffusion (extracellular to periplasm) | Adenosine [extraorganism] <=> Adenosine [periplasm] | several | - | - | -
Adenosylcobalimin transport via ton system (extermal) | Adenosylcobalamin [extraorganism] + H+ [periplasm] => H+ [cytosol] + Adenosylcobalamin [periplasm] | several | - | - | -
Aerobactin transport via ton system (extracellular) | arbtn-fe3 [extraorganism] + H+ [periplasm] => H+ [cytosol] + arbtn-fe3 [periplasm] | several | - | - | -
Cobinamide transport via ton system (extermal) | Cobinamide [extraorganism] + H+ [periplasm] => H+ [cytosol] + Cobinamide [periplasm] | several | - | - | -
Cob(1)alamin transport via ton system (extermal) | Cob(I)alamin [extraorganism] + H+ [periplasm] => Cob(I)alamin [periplasm] + H+ [cytosol] | several | - | - | -
Chloramphenicol transport via TolC system | Chloramphenicol [periplasm] + H+ [periplasm] => Chloramphenicol [extraorganism] + H+ [cytosol] | several | - | - | -
Coprogen transport via ton system (extracellular) | Coprogen [extraorganism] + H+ [periplasm] => H+ [cytosol] + Coprogen [periplasm] | several | - | - | -
Deoxyadenosine transport via diffusion (extracellular to periplasm) | dad-2 [extraorganism] <=> dad-2 [periplasm] | several | - | - | -
Deoxycytidine transport via diffusion (extracellular to periplasm) | Deoxycytidine [extraorganism] <=> Deoxycytidine [periplasm] | several | - | - | -
Fatty acid (dodecanoate) transport via facilitated irreversible diffusion (extracellular to periplasm) | Dodecanoate (n-C12:0) [extraorganism] => Dodecanoate (n-C12:0) [periplasm] | several | - | - | -
Deoxyuridine transport via diffusion (extracellular to periplasm) | Deoxyuridine [extraorganism] <=> Deoxyuridine [periplasm] | several | - | - | -
Ferric-dicitrate transport via ton system (extracellular) | Fe(III)dicitrate [extraorganism] + H+ [periplasm] => Fe(III)dicitrate [periplasm] + H+ [cytosol] | several | - | - | -
Ferric 2,3-dihydroxybenzoylserine transport via ton system (extracellular) | Ferric 2,3-dihydroxybenzoylserine [extraorganism] + H+ [periplasm] => H+ [cytosol] + Ferric 2,3-dihydroxybenzoylserine [periplasm] | several | - | - | -
Fe(III)hydroxamine transport via ton system (extracellular) | Fe(III)hydroxamate [extraorganism] + H+ [periplasm] => H+ [cytosol] + Fe(III)hydroxamate [periplasm] | several | - | - | -
Ferrichrome transport via ton system (extracellular) | Ferrichrome [extraorganism] + H+ [periplasm] => H+ [cytosol] + Ferrichrome [periplasm] | several | - | - | -
Fe-enterobactin transport via ton system (extracellular) | Fe-enterobactin [extraorganism] + H+ [periplasm] => H+ [cytosol] + Fe-enterobactin [periplasm] | several | - | - | -
Ferroxamine transport via ton system (extracellular) | Generic ferrioxamine-Fe-III [extraorganism] + H+ [periplasm] => Generic ferrioxamine-Fe-III [periplasm] + H+ [cytosol] | several | - | - | -
Fusidic acid transport via TolC system | Fusidic acid [periplasm] + H+ [periplasm] => Fusidic acid [extraorganism] + H+ [cytosol] | several | - | - | -
Guanine transport via diffusion (extracellular to periplasm) | Guanine [extraorganism] <=> Guanine [periplasm] | several | - | - | -
Hexadecanoate transport via facilitated irreversible diffusion (extracellular to periplasm) | Hexadecanoate (n-C16:0) [extraorganism] => Hexadecanoate (n-C16:0) [periplasm] | several | - | - | -
Hexadecenoate transport via facilitated irreversible diffusion (extracellular to periplasm) | Hexadecenoate (n-C16:1) [extraorganism] => Hexadecenoate (n-C16:1) [periplasm] | several | - | - | -
Inosine transport via diffusion (extracellular to periplasm) | Inosine [extraorganism] <=> Inosine [periplasm] | several | - | - | -
Maltohexaose transport via diffusion (extracellular to periplasm) irreversible | Maltohexaose [extraorganism] => Maltohexaose [periplasm] | several | - | - | -
MaltopentaoseMaltotriose transport via diffusion (extracellular to periplasm) irreversible | Maltopentaose [extraorganism] => Maltopentaose [periplasm] | several | - | - | -
Maltotriose transport via diffusion (extracellular to periplasm) irreversible | Maltotriose C18H32O16 [extraorganism] => Maltotriose C18H32O16 [periplasm] | several | - | - | -
MaltotetraoseMaltotriose transport via diffusion (extracellular to periplasm) irreversible | Maltotetraose [extraorganism] => Maltotetraose [periplasm] | several | - | - | -
MaltoseMaltotriose transport via diffusion (extracellular to periplasm) irreversible | Maltose C12H22O11 [extraorganism] => Maltose C12H22O11 [periplasm] | several | - | - | -
Minocycline transport via TolC system | H+ [periplasm] + Minocycline [periplasm] => H+ [cytosol] + Minocycline [extraorganism] | several | - | - | -
Myo-inositol phosphate transport via diffusion (extracellular to periplasm) | Myo-Inositol hexakisphosphate [extraorganism] => Myo-Inositol hexakisphosphate [periplasm] | several | - | - | -
Novobiocin transport via TolC system | H+ [periplasm] + Novobiocin [periplasm] => H+ [cytosol] + Novobiocin [extraorganism] | several | - | - | -
Octadecanoate transport via facilitated irreversible diffusion (extracellular to periplasm) | Octadecanoate (n-C18:0) [extraorganism] => Octadecanoate (n-C18:0) [periplasm] | several | - | - | -
Octadecenoate (n-C18:1) transport via facilitated irreversible diffusion (extracellular to periplasm) | Octadecenoate (n-C18:1) [extraorganism] => Octadecenoate (n-C18:1) [periplasm] | several | - | - | -
Protoheme transport irreversible out via diffusion (periplasm to extracellular) | Protoheme C34H30FeN4O4 [periplasm] => Protoheme C34H30FeN4O4 [extraorganism] | several | - | - | -
Tetradecanoate transport via facilitated irreversible diffusion (extracellular to periplasm) | Tetradecanoate (n-C14:0) [extraorganism] => Tetradecanoate (n-C14:0) [periplasm] | several | - | - | -
Tetracycline transport via TolC system | H+ [periplasm] + Tetracycline [periplasm] => Tetracycline [extraorganism] + H+ [cytosol] | several | - | - | -
Uridine transport via diffusion (extracellular to periplasm) | Uridine [extraorganism] <=> Uridine [periplasm] | several | - | - | -
Rifampin transport via diffusion (extracellular to periplasm) | Rifampin [extraorganism] <=> Rifampin [periplasm] | several | - | - | -
Rifampin transport via TolC system | H+ [periplasm] + Rifampin [periplasm] => H+ [cytosol] + Rifampin [extraorganism] | several | - | - | -